Alanine, aspartate and glutamate metabolism in Gardnerella vaginalis
Subsystem of 2702.174 (emmamglass/bacterialvaginosis_interactions), a genome-scale metabolic model of Gardnerella vaginalis. It holds 12 reactions and 17 genes.
The model file names no subsystems; reactions are grouped by the subsystem or pathway that their identifiers have in BiGG, VMH, KEGG or MetaCyc, so a group may be only a fragment of its pathway.
Gene identifiers with a prefix, such as mcg:GL4_3123, appear to be sequence matches in KEGG and can belong to other species.

reaction | equation | compartment | EC | gene rule | PMID
GOGAT | NADP + 2 L-Glutamate <=> NADPH + 2-Oxoglutarate + L-Glutamine + H+ | cytosol | 1.4.1.13 | mcg:GL4_3123 or dms:E8L03_11935 | -
Glutamate Dehydrogenase 2 | H2O + NADP + L-Glutamate <=> NADPH + NH3 + 2-Oxoglutarate + H+ | cytosol | 1.4.1.3, 1.4.1.4 | mcg:GL4_3123 or dms:E8L03_11935 | -
2-oxoglutarate-glutamate aminotransferase | 2-Oxoglutarate + L-Aspartate <=> Oxaloacetate + L-Glutamate | cytosol | 2.6.1.1 | gva:HMPREF0424_1220 | -
Glutamate-Ammonia Ligase | ATP + NH3 + L-Glutamate => ADP + Phosphate + L-Glutamine + H+ | cytosol | 6.3.1.2 | gva:HMPREF0424_1112 or gva:HMPREF0424_1140 | -
Glucosamine--Fructose-6-Phosphate Aminotransferase (Isomerizing) | L-Glutamine + D-fructose-6-phosphate <=> D-Glucosamine phosphate + L-Glutamate | cytosol | 2.6.1.16 | gva:HMPREF0424_1065 | -
ALT | 2-Oxoglutarate + L-Alanine <=> Pyruvate + L-Glutamate | cytosol | 2.6.1.2 | gva:HMPREF0424_1311 or gva:HMPREF0424_0819 | -
GLUN | H2O + L-Glutamine => NH3 + L-Glutamate | cytosol | 3.5.1.2, 3.5.1.38, 6.3.5.4 | gva:HMPREF0424_0918 or haxi:HAALTHF_04080n or gva:HMPREF0424_0917 | -
AS | H2O + ATP + L-Aspartate + L-Glutamine => PPi + AMP + L-Glutamate + 2 H+ + L-Asparagine | cytosol | 6.3.5.4 | gva:HMPREF0424_0474 | -
ASNN | L-Asparagine + H2O => L-Aspartate + NH3 | cytosol | 3.5.1.1, 3.5.1.38 | frc:KX01_641 | -
Aspartate Racemase | L-Aspartate <=> D-Aspartate | cytosol | 5.1.1.13 | gva:HMPREF0424_0465 | -
ARGSS | Citrulline + ATP + L-Aspartate => PPi + AMP + 2 H+ + L-Argininosuccinate | cytosol | 6.3.4.5 | gva:HMPREF0424_0674 | -
2-(Nomega-L-arginino)succinate arginine-lyase (fumarate-forming) | L-Argininosuccinate <=> L-Arginine + Fumarate | cytosol | 4.3.2.1 | cbol:CGC65_22565 or gva:HMPREF0424_0675 | -